CoA synthesis in Sarcina nov ERR1203932
Subsystem of AGORA2 Sarcina nov ERR1203932, a genome-scale metabolic model of Sarcina nov ERR1203932, version 2.01. It holds 8 reactions and 6 genes.

- apoprotein + CoA -> acyl carrier protein + H+ + adenosine 3,5-bismonophosphate(4-) in the cytosol. acyl-carrier protein synthase (EC 2.7.8.7), encoded by ERR1203932.contigs.RAST.CDS.732. MetaNetX MNXR81542.
- 2-Dehydropantoate + H+ + NADPH <-> NADP+ + (R)-Pantoate in the cytosol. 2 dehydropantoate 2 reductase (EC 1.1.1.169), encoded by ERR1203932.contigs.RAST.CDS.1728. MetaNetX MNXR1788.
- ATP + (R)-Pantothenate -> D-4-Phosphopantothenate + ADP + H+ in the cytosol. Pantothenate Kinase (EC 2.7.1.33), encoded by ERR1203932.contigs.RAST.CDS.44. Rhea 16376; KEGG R03018; MetaNetX MNXR103050.
- D-4-Phosphopantothenate + ATP + L-cysteine -> N-((R)-4-Phosphopantothenoyl)-L-cysteine + AMP + H+ + Diphosphate in the cytosol. Phosphopantothenate-Cysteine Ligase (EC 6.3.2.-, 6.3.2.5), encoded by ERR1203932.contigs.RAST.CDS.2773. Rhea 25159; KEGG R04230; MetaNetX MNXR103120.
- N-((R)-4-Phosphopantothenoyl)-L-cysteine + H+ -> CO2 + Pantetheine 4-phosphate in the cytosol. Phosphopantothenoylcysteine Decarboxylase (EC 4.1.1.36), encoded by ERR1203932.contigs.RAST.CDS.2773 and ERR1203932.contigs.RAST.CDS.2773. Rhea 16796; KEGG R03269; MetaNetX MNXR103098.
- ATP + H+ + Pantetheine 4-phosphate -> Dephospho-CoA + Diphosphate in the cytosol. Phosphopantetheine Adenylyltransferase (Ec 2.7.7.3), encoded by ERR1203932.contigs.RAST.CDS.2790. MetaNetX MNXR4514.
- ATP + Dephospho-CoA -> ADP + CoA + H+ in the cytosol. Dephospho Coenzyme A Kinase (EC 2.7.1.24), encoded by ERR1203932.contigs.RAST.CDS.2529. Rhea 18248; KEGG R00130; MetaNetX MNXR97762.
- D-4-Phosphopantothenate + CTP + L-cysteine -> N-((R)-4-Phosphopantothenoyl)-L-cysteine + CMP + H+ + Diphosphate in the cytosol. (R)-4-Phosphopantothenate:L-Cysteine Ligase Ec:6.3.2.5, encoded by ERR1203932.contigs.RAST.CDS.2773. MetaNetX MNXR4400.

Genes: ERR1203932.contigs.RAST.CDS.732, ERR1203932.contigs.RAST.CDS.2529, ERR1203932.contigs.RAST.CDS.1728, ERR1203932.contigs.RAST.CDS.44, ERR1203932.contigs.RAST.CDS.2773, ERR1203932.contigs.RAST.CDS.2790